Glycerophospholipid metabolism - Mesomycoplasma hyorhinis MCLD
KEGG pathway mhm00564
Organism: Mesomycoplasma hyorhinis MCLD (Prokaryotes > Bacteria > Mycoplasmatota > Mesomycoplasma)
Derived from the reference map by orthology, which does not show that the pathway is active here.
Class: Metabolism > Lipid metabolism

Reactions:
- Phosphatidate => CDP-diacylglycerol. CTP + Phosphatidate <=> Diphosphate + CDP-diacylglycerol (R01799, EC 2.7.7.41). Catalysed by phosphatidate cytidylyltransferase: SRH_02740.
- sn-Glycero-3-phosphocholine => sn-Glycerol 3-phosphate + Choline. sn-Glycero-3-phosphocholine + H2O <=> Choline + sn-Glycerol 3-phosphate (R01030, EC 3.1.4.46). Catalysed by glycerophosphoryl diester phosphodiesterase: SRH_00625.
- sn-Glycerol 3-phosphate <=> Glycerone phosphate. sn-Glycerol 3-phosphate + NAD+ <=> Glycerone phosphate + NADH + H+ (R00842, EC 1.1.1.94). Catalysed by glycerol-3-phosphate dehydrogenase (NAD(P)+): SRH_00165.
- 1-Acyl-sn-glycerol 3-phosphate => Phosphatidate. Phosphatidate + CoA <=> 1-Acyl-sn-glycerol 3-phosphate + Acyl-CoA (R02241, EC 2.3.1.51). Catalysed by 1-acyl-sn-glycerol-3-phosphate acyltransferase: SRH_03855.
- sn-Glycerol 3-phosphate <=> Glycerone phosphate. sn-Glycerol 3-phosphate + NADP+ <=> Glycerone phosphate + NADPH + H+ (R00844, EC 1.1.1.94). Catalysed by glycerol-3-phosphate dehydrogenase (NAD(P)+): SRH_00165.
- sn-Glycerol 3-phosphate => 1-Acyl-sn-glycerol 3-phosphate. Acyl phosphate + sn-Glycerol 3-phosphate <=> 1-Acyl-sn-glycerol 3-phosphate + Orthophosphate (R12241, EC 2.3.1.275). Catalysed by acyl phosphate:glycerol-3-phosphate acyltransferase: SRH_03790.
- sn-Glycero-3-phosphoethanolamine => Ethanolamine + sn-Glycerol 3-phosphate. sn-Glycero-3-phosphoethanolamine + H2O <=> Ethanolamine + sn-Glycerol 3-phosphate (R01470, EC 3.1.4.46). Catalysed by glycerophosphoryl diester phosphodiesterase: SRH_00625.
- CDP-diacylglycerol => Phosphatidylglycerophosphate. CDP-diacylglycerol + sn-Glycerol 3-phosphate <=> CMP + Phosphatidylglycerophosphate (R01801, EC 2.7.8.5). Catalysed by CDP-diacylglycerol---glycerol-3-phosphate 3-phosphatidyltransferase: SRH_00475.
- Phosphatidylglycerol => Cardiolipin. 2 Phosphatidylglycerol <=> Cardiolipin + Glycerol (R07390, EC 2.7.8.-). Catalysed by cardiolipin synthase A/B: SRH_00920.
